Path2Models BMID000000140825: D-Alanine metabolism
Organism: Selenomonas sputigena (strain ATCC 35185 / DSM 20758 / VPI D19B-28)
3 reactions and 6 genes.
The model assigns no subsystems; reactions are grouped by the KEGG pathway of their KEGG reaction, so a group may be only a fragment of its pathway. Arrows are two-way because the pipeline did not curate directions.

- H(+) + D-alanyl-D-alanine + ADP + phosphate ⇌ 2 D-alanine zwitterion + ATP in the intracellular. D-alanine:D-alanine ligase (ADP-forming) (EC 6.3.2.4), encoded by Selsp_1818 or MetaCyc_GCBU_1860_MONOMER.
- pyruvate + D-glutamate ⇌ D-alanine zwitterion + 2-oxoglutarate in the intracellular. D-Alanine:2-oxoglutarate aminotransferase (EC 2.6.1.21), encoded by Selsp_0990 or MetaCyc_GCBU_1018_MONOMER.
- D-alanine zwitterion ⇌ L-alanine zwitterion in the intracellular. alanine racemase (EC 5.1.1.1), encoded by Selsp_2208 or MetaCyc_GCBU_2276_MONOMER.

Genes: Selsp_1818, MetaCyc_GCBU_1860_MONOMER, Selsp_0990, MetaCyc_GCBU_1018_MONOMER, Selsp_2208, MetaCyc_GCBU_2276_MONOMER